1535.0 (lanl/friendlyNets): Arginine and proline metabolism
Organism: [Clostridium] leptum
18 reactions and 21 genes.
The model file names no subsystems; reactions are grouped by the subsystem or pathway that their identifiers have in BiGG, VMH, KEGG or MetaCyc, so a group may be only a fragment of its pathway.

1. N2-Acetyl-L-ornithine:2-oxoglutarate aminotransferase, EC 2.6.1.11
   2-Oxoglutarate + N-Acetylornithine ⇌ 2-Acetamido-5-oxopentanoate + L-Glutamate  (cytosol)
   Genes: WP_044929369.1

2. ATP:L-glutamate 5-phosphotransferase, EC 2.7.2.11
   L-Glutamate + ATP → L-Glutamyl 5-phosphate + ADP  (cytosol)
   Genes: WP_003528874.1

3. L-glutamate-5-semialdehyde:NADP+ 5-oxidoreductase (phosphorylating), EC 1.2.1.41
   NADPH + H+ + L-Glutamyl 5-phosphate → L-Glutamate5-semialdehyde + NADP + Phosphate  (cytosol)
   Genes: WP_117755725.1

4. L-glutamate 5-semialdehyde dehydratase (spontaneous)
   L-Glutamate5-semialdehyde → H2O + H+ + 1-Pyrroline-5-carboxylate  (cytosol)

5. L-Proline:NADP+ 5-oxidoreductase, EC 1.5.1.2
   NADP + L-Proline ⇌ 1-Pyrroline-5-carboxylate + NADPH + 2 H+  (cytosol)
   Genes: WP_044929192.1

6. L-Proline:NAD+ 5-oxidoreductase, EC 1.5.1.2
   NAD + L-Proline ⇌ NADH + 2 H+ + 1-Pyrroline-5-carboxylate  (cytosol)
   Genes: WP_044929192.1

7. Acetyl-CoA:L-glutamate N-acetyltransferase, EC 2.3.1.1
   Acetyl-CoA + L-Glutamate → N-Acetyl-L-glutamate + CoA + H+  (cytosol)
   Genes: WP_003533743.1 or WP_003534256.1 or WP_117755306.1 or WP_003530175.1 or WP_044929379.1 or WP_117754948.1 or WP_022237382.1 or WP_055237693.1

8. N2-Acetyl-L-ornithine:L-glutamate N-acetyltransferase, EC 2.3.1.35
   N-Acetylornithine + L-Glutamate ⇌ Ornithine + N-Acetyl-L-glutamate  (cytosol)
   Genes: WP_003533743.1

9. N2-Acetyl-L-ornithine amidohydrolase, EC 3.5.1.14, 3.5.1.16
   H2O + N-Acetylornithine ⇌ Acetate + Ornithine  (cytosol)
   Genes: WP_117755603.1

10. N-acetyl-L-citrulline amidohydrolase, EC 3.5.1.16
   N-Acetyl-L-citrulline + H2O ⇌ Acetate + Citrulline  (cytosol)
   Genes: WP_117755603.1

11. Carbamoyl-phosphate:L-ornithine carbamoyltransferase, EC 2.1.3.3
   Ornithine + Carbamoylphosphate → Phosphate + H+ + Citrulline  (cytosol)
   Genes: WP_003533749.1

12. L-ornithine carboxy-lyase (putrescine-forming), EC 4.1.1.17
   Ornithine + H+ → CO2 + Putrescine  (cytosol)

13. carboxyspermidine:NADP+ oxidoreductase, EC 1.5.1.-, 1.5.1.43
   NADPH + H+ + Putrescine + L-Aspartate4-semialdehyde ⇌ H2O + NADP + (2S)-2-amino-5-[(3-aminopropyl)amino]pentanoate  (cytosol)
   Genes: WP_117755999.1

14. carboxyspermidine carboxy-lyase (spermidine-forming), EC 4.1.1.-, 4.1.1.96
   (2S)-2-amino-5-[(3-aminopropyl)amino]pentanoate + H+ → CO2 + Spermidine  (cytosol)
   Genes: WP_117756000.1

15. ATP:N-acetyl-L-glutamate 5-phosphotransferase, EC 2.7.2.8
   ATP + N-Acetyl-L-glutamate ⇌ n-acetylglutamyl-phosphate + ADP  (cytosol)
   Genes: WP_003533745.1

16. N-acetyl-L-glutamate-5-semialdehyde:NADP+ 5-oxidoreductase (phosphrylating), EC 1.2.1.38
   NADPH + H+ + n-acetylglutamyl-phosphate → NADP + Phosphate + 2-Acetamido-5-oxopentanoate  (cytosol)
   Genes: WP_003533741.1

17. L-arginine carboxy-lyase (agmatine-forming), EC 4.1.1.19
   L-Arginine + H+ → Agmatine + CO2  (cytosol)
   Genes: WP_117755997.1 or WP_117755285.1

18. Agmatine amidinohydrolase, EC 3.5.3.11
   H2O + Agmatine → Urea + Putrescine  (cytosol)
   Genes: WP_177827854.1